927787.3 (emmamglass/ProbioticsAndWomensHealth): Retinol metabolism
Organism: Microbulbifer mangrovi
3 reactions and 11 genes.
The model file names no subsystems; reactions are grouped by the subsystem or pathway that their identifiers have in BiGG, VMH, KEGG or MetaCyc, so a group may be only a fragment of its pathway.
The model names genes by KEGG entries, such as bpe:BP0777. These are probably homologs, not this organism's own genes.

1. Retinol Dehydrogenase, EC 1.1.1.1, 1.1.1.105
   Retinol + NAD <-> Retinal + NADH + H+  (cytosol)
   Genes: bpe:BP0777 or reh:H16_B1699 or mhyd:GTQ55_03805 or oan:Oant_3883 or add:HUW48_05535 or hya:HY04AAS1_1631 or bpt:Bpet3517 or zpr:ZPR_1705 or bxe:Bxe_B2518 or msr:AU15_09395

2. Retinol: Nadp+ Oxidoreductase, EC 1.1.1.-, 1.1.1.300
   NADP + Retinol <-> NADPH + H+ + Retinal  (cytosol)
   Genes: aqb:D1818_00370

3. rxn11894, EC 1.1.1.-
   9-cis-Retinol + NADP <-> 9-cis-Retinal + NADPH + H+  (cytosol)
   Genes: aqb:D1818_00370

Genes: bpe:BP0777, reh:H16_B1699, mhyd:GTQ55_03805, oan:Oant_3883, add:HUW48_05535, hya:HY04AAS1_1631, bpt:Bpet3517, zpr:ZPR_1705, bxe:Bxe_B2518, msr:AU15_09395, aqb:D1818_00370